nitrate reduction VII (denitrification) in Hyphomicrobium nitrativorans
Subsystem of Hyphomicrobium-nitrativorans (paromita98/RECONSTRUCTION-OF-GENOME-SCALE-METABOLIC-MODEL), a genome-scale metabolic model of Hyphomicrobium nitrativorans. It holds 7 reactions and 3 genes.

- 2 H+ [cytosol] + Cytochrome c2+ [cytosol] + Nitrite [extracellular space] → Cytochrome c3+ [cytosol] + H2O [extracellular space] + NO [extracellular space]. nitric-oxide:ferricytochrome-c oxidoreductase (EC 1.7.2.1, 1.9.3.2), encoded by NC_022997_1_2719351_2720475.
- H+ + NADH + Nitrous oxide → H2O + NAD + N2 in the cytosol. Nitrogen:(NAD) oxidoreductase (N2O-forming) (EC 1.7.2.4), encoded by NC_022997_1_1687348_1685561.
- Nitrate + Ubiquinol-8 → H2O + Nitrite + Ubiquinone-8 in the cytosol. NarA (EC 1.7.5.1), encoded by NC_022997_1_286420_283775.
- 2 H+ + Nitrite + Ferrocytochrome c2 → H2O + Ferricytochrome c2 + NO in the cytosol. nitric-oxide:ferricytochrome-c2 oxidoreductase (EC 1.7.2.1, 1.9.3.2), encoded by NC_022997_1_2719351_2720475.
- 2 H+ + Nitrite + Reduced azurin → H2O + NO + Oxidized azurin in the cytosol. nitric-oxide:oxidized azurin oxidoreductase (EC 1.7.2.1, 1.9.3.2), encoded by NC_022997_1_2719351_2720475.
- 2 H+ + Cytochrome c2+ + Nitrite → H2O + Cytochrome c3+ + NO in the cytosol. Nitrite reductase (NO forming) (EC 1.7.2.1, 1.9.3.2), encoded by NC_022997_1_2719351_2720475.
- 2 Cytochrome c2+ [cytosol] + 2 H+ [extracellular space] + Nitrous oxide [cytosol] → H2O [cytosol] + 2 Cytochrome c3+ [cytosol] + N2 [cytosol]. nitrous-oxide reductase (EC 1.7.2.4), encoded by NC_022997_1_1687348_1685561.